A KEGG organism pathway
Organism: Electrophorus electricus (electric eel) (Eukaryotes > Animals > Fishes > Gymnotiformes)
Projected from a reference pathway through KEGG orthologs, so not all of it need apply to this organism.

[Reactions]
- Sulfate => Adenylyl sulfate. ATP + Sulfate <=> Diphosphate + Adenylyl sulfate (R00529, EC 2.7.7.4). Catalysed by 3'-phosphoadenosine 5'-phosphosulfate synthase: papss2b (113579483), papss2a (113590400), papss1 (113591980).
- Adenylyl sulfate => 3'-Phosphoadenylyl sulfate. ATP + Adenylyl sulfate <=> ADP + 3'-Phosphoadenylyl sulfate (R00509, EC 2.7.1.25). Catalysed by 3'-phosphoadenosine 5'-phosphosulfate synthase: papss2b, papss2a, papss1.

The pathway described above: Sulfur cycle - Electrophorus electricus (electric eel)
KEGG pathway eee01320
Class: Pathway map
